EMBL GEMs Bacillus smithii DSM 4216: Cofactor and Prosthetic Group Biosynthesis
Organism: Bacillus smithii DSM 4216
91 reactions and 90 genes.
The model file names no subsystems; reactions are grouped by the subsystem or pathway that their identifiers have in BiGG, VMH, KEGG or MetaCyc, so a group may be only a fragment of its pathway.

1. Acyl-carrier protein synthase, EC 2.7.8.7
   Apoprotein + Coenzyme A => Acyl carrier protein + H+ + Adenosine 3',5'-bisphosphate  (cytosol)
   Genes: acpS [WP_004439383_1]

2. 4-amino-4-deoxychorismate synthase, EC 2.6.1.85
   Chorismate + L-Glutamine => 4-amino-4-deoxychorismate + L-Glutamate  (cytosol)
   Genes: pabA [WP_048622816_1] and BSM4216_RS03980 [WP_048624386_1]

3. 4-aminobenzoate synthase, EC 4.1.3.38
   4-amino-4-deoxychorismate => 4-Aminobenzoate + H+ + Pyruvate  (cytosol)
   Genes: pabC [WP_048622817_1] or mltG [WP_048623733_1]

4. 1-deoxy-D-xylulose 5-phosphate synthase, EC 2.2.1.7
   Glyceraldehyde 3-phosphate + H+ + Pyruvate => CO2 + 1-deoxy-D-xylulose 5-phosphate  (cytosol)
   Genes: dxs [WP_048624491_1]

5. 1-deoxy-D-xylulose reductoisomerase, EC 1.1.1.267
   1-deoxy-D-xylulose 5-phosphate + H+ + Nicotinamide adenine dinucleotide phosphate - reduced => 2-C-methyl-D-erythritol 4-phosphate + Nicotinamide adenine dinucleotide phosphate  (cytosol)
   Genes: dxr [WP_040341512_1]

6. 2-C-methyl-D-erythritol 4-phosphate cytidylyltransferase, EC 2.7.7.60
   2-C-methyl-D-erythritol 4-phosphate + CTP + H+ => 4-(cytidine 5'-diphospho)-2-C-methyl-D-erythritol + Diphosphate  (cytosol)
   Genes: ispD [WP_048622359_1]

7. 4-(cytidine 5'-diphospho)-2-C-methyl-D-erythritol kinase, EC 2.7.1.148
   4-(cytidine 5'-diphospho)-2-C-methyl-D-erythritol + ATP => 2-phospho-4-(cytidine 5'-diphospho)-2-C-methyl-D-erythritol + ADP + H+  (cytosol)
   Genes: ispE [WP_003352317_1]

8. 2-C-methyl-D-erythritol 2,4-cyclodiphosphate synthase, EC 4.6.1.12
   2-phospho-4-(cytidine 5'-diphospho)-2-C-methyl-D-erythritol => 2-C-methyl-D-erythritol 2,4-cyclodiphosphate + CMP  (cytosol)
   Genes: ispF [WP_048622360_1]

9. 2C-methyl-D-erythritol 2,4 cyclodiphosphate dehydratase
   2-C-methyl-D-erythritol 2,4-cyclodiphosphate + Nicotinamide adenine dinucleotide - reduced => 1-hydroxy-2-methyl-2-(E)-butenyl 4-diphosphate + H2O + Nicotinamide adenine dinucleotide  (cytosol)
   Genes: BSM4216_RS09775 [WP_048623593_1] or WP_048623693.1

10. 1-hydroxy-2-methyl-2-(E)-butenyl 4-diphosphate reductase (dmpp), EC 1.17.1.2
   H+ + 1-hydroxy-2-methyl-2-(E)-butenyl 4-diphosphate + Nicotinamide adenine dinucleotide - reduced => Dimethylallyl diphosphate + H2O + Nicotinamide adenine dinucleotide  (cytosol)
   Genes: rpsA [WP_003355162_1] or BSM4216_RS10620 [WP_048623697_1]

11. Dimethylallyltranstransferase, EC 2.5.1.1
   Dimethylallyl diphosphate + Isopentenyl diphosphate => Geranyl diphosphate + Diphosphate  (cytosol)
   Genes: BSM4216_RS10260 [WP_048623657_1]

12. Geranyltranstransferase, EC 2.5.1.10
   Geranyl diphosphate + Isopentenyl diphosphate => Farnesyl diphosphate + Diphosphate  (cytosol)
   Genes: BSM4216_RS10260 [WP_048623657_1]

13. Octaprenyl pyrophosphate synthase, EC 2.5.1.90
   Farnesyl diphosphate + 5 Isopentenyl diphosphate => All-trans-Octaprenyl diphosphate + 5 Diphosphate  (cytosol)

14. 1,4-dihydroxy-2-naphthoate octaprenyltransferase
   1,4-Dihydroxy-2-naphthoate + All-trans-Octaprenyl diphosphate => 2-Demethylmenaquinone 8 + CO2 + H+ + Diphosphate  (cytosol)

15. S-adenosylmethione:2-demethylmenaquinone methyltransferase
   2-Demethylmenaquinone 8 + S-Adenosyl-L-methionine => S-Adenosyl-L-homocysteine + H+ + Menaquinone 8  (cytosol)
   Genes: rraA [WP_048624374_1]

16. Undecaprenyl diphosphate synthase, EC 2.5.1, 2.5.1.31, 2.5.1.
   Farnesyl diphosphate + 8 Isopentenyl diphosphate => 8 Diphosphate + Undecaprenyl diphosphate  (cytosol)

17. 1-hydroxy-2-methyl-2-(E)-butenyl 4-diphosphate reductase (ipdp), EC 1.17.1.2
   H+ + 1-hydroxy-2-methyl-2-(E)-butenyl 4-diphosphate + Nicotinamide adenine dinucleotide - reduced => H2O + Isopentenyl diphosphate + Nicotinamide adenine dinucleotide  (cytosol)
   Genes: rpsA [WP_003355162_1] or BSM4216_RS10620 [WP_048623697_1]

18. Dihydrofolate synthase, EC 6.3.2.17
   ATP + Dihydropteroate + L-Glutamate => ADP + 7,8-Dihydrofolate + H+ + Phosphate  (cytosol)
   Genes: BSM4216_RS11295 [WP_048623773_1]

19. Dihydrofolate reductase, EC 1.5.1.3
   7,8-Dihydrofolate + H+ + Nicotinamide adenine dinucleotide phosphate - reduced <=> Nicotinamide adenine dinucleotide phosphate + 5,6,7,8-Tetrahydrofolate  (cytosol)
   Genes: BSM4216_RS09220 [WP_048623521_1]

20. Glutamyl-tRNA synthetase, EC 6.1.1.24
   ATP + L-Glutamate + TRNA (Glu) => AMP + L-Glutamyl-tRNA(Glu) + Diphosphate  (cytosol)
   Genes: gltX [WP_048622361_1]

21. Glutamyl-tRNA reductase, EC 1.2.1.70
   L-Glutamyl-tRNA(Glu) + H+ + Nicotinamide adenine dinucleotide phosphate - reduced => L-Glutamate 1-semialdehyde + Nicotinamide adenine dinucleotide phosphate + TRNA (Glu)  (cytosol)
   Genes: hemA [WP_048623781_1]

22. Glutamate-1-semialdehyde aminotransferase, EC 5.4.3.8
   L-Glutamate 1-semialdehyde <=> 5-Amino-4-oxopentanoate  (cytosol)
   Genes: BSM4216_RS03395 [WP_048622744_1] or hemL [WP_048623778_1]

23. Porphobilinogen synthase, EC 4.2.1.24
   2 5-Amino-4-oxopentanoate => H+ + 2 H2O + Porphobilinogen  (cytosol)
   Genes: hemB [WP_003355541_1]

24. Hydroxymethylbilane synthase, EC 4.3.1.8
   H2O + 4 Porphobilinogen => Hydroxymethylbilane + 4 Ammonium  (cytosol)
   Genes: hemC [WP_003355543_1]

25. Uroporphyrinogen-III synthase, EC 4.2.1.75
   Hydroxymethylbilane => H2O + Uroporphyrinogen III  (cytosol)
   Genes: BSM4216_RS11335 [WP_048623779_1]

26. Uroporphyrinogen decarboxylase (uroporphyrinogen III), EC 4.1.1.37
   4 H+ + Uroporphyrinogen III => 4 CO2 + Coproporphyrinogen III  (cytosol)
   Genes: hemE [WP_048622837_1]

27. Coproporphyrinogen oxidase (O2 required), EC 1.3.3.3
   Coproporphyrinogen III + 2 H+ + O2 => 2 CO2 + 2 H2O + Protoporphyrinogen IX  (cytosol)
   Genes: BSM4216_RS04065 [WP_048622828_1] or hemW [WP_048623718_1]

28. Protoporphyrinogen oxidase (aerobic), EC 1.3.3.4
   1.5 O2 + Protoporphyrinogen IX => 3 H2O + Protoporphyrin  (cytosol)
   Genes: hemY [WP_048622839_1] or prmC [WP_048624247_1]

29. Ferrochelatase, EC 4.99.1.1
   Fe2+ + Protoporphyrin => 2 H+ + Protoheme  (cytosol)

30. S-adenosylmethione:2-demthylmenaquinole methyltransferase (menaquinone 8), EC 2.1.1.163
   2-Demethylmenaquinol 8 + S-Adenosyl-L-methionine => S-Adenosyl-L-homocysteine + H+ + Menaquinol 8  (cytosol)
   Genes: BSM4216_RS08860 [WP_048623473_1]

31. 5-amino-6-(5-phosphoribosylamino)uracil reductase, EC 1.1.1.193
   5-Amino-6-(5'-phosphoribosylamino)uracil + H+ + Nicotinamide adenine dinucleotide phosphate - reduced => 5-Amino-6-(5'-phosphoribitylamino)uracil + Nicotinamide adenine dinucleotide phosphate  (cytosol)
   Genes: ribD [WP_048623503_1]

32. Pyrimidine phosphatase, EC 3.1.3.-
   5-Amino-6-(5'-phosphoribitylamino)uracil + H2O => 4-(1-D-Ribitylamino)-5-aminouracil + Phosphate  (cytosol)

33. Riboflavin synthase, EC 2.5.1.78
   4-(1-D-Ribitylamino)-5-aminouracil + 3,4-dihydroxy-2-butanone 4-phosphate => 6,7-Dimethyl-8-(1-D-ribityl)lumazine + 2 H2O + Phosphate  (cytosol)
   Genes: ribH [WP_003354975_1] and BSM4216_RS09050 [WP_048623502_1]

34. Riboflavin synthase, EC 2.5.1.9
   2 6,7-Dimethyl-8-(1-D-ribityl)lumazine => 4-(1-D-Ribitylamino)-5-aminouracil + Riboflavin  (cytosol)
   Genes: ribH [WP_003354975_1] or (ribH [WP_003354975_1] and BSM4216_RS09050 [WP_048623502_1])

35. Riboflavin kinase, EC 2.7.1.26
   ATP + Riboflavin => ADP + FMN + H+  (cytosol)
   Genes: ribF [WP_048623194_1] or WP_048624404.1

36. FMN adenylyltransferase, EC 2.7.7.2
   ATP + FMN + H+ => Flavin adenine dinucleotide oxidized + Diphosphate  (cytosol)
   Genes: ribF [WP_048623194_1]

37. FMN reductase, EC 1.5.1.42
   FMN + H+ + Nicotinamide adenine dinucleotide - reduced => Reduced FMN + Nicotinamide adenine dinucleotide  (cytosol)
   Genes: ssuE [WP_048622920_1] or ssuE [WP_048623054_1] or namA [WP_048623627_1] or WP_082142238.1

38. FMN reductase, EC 1.5.1.39
   FMN + H+ + Nicotinamide adenine dinucleotide phosphate - reduced => Reduced FMN + Nicotinamide adenine dinucleotide phosphate  (cytosol)
   Genes: ssuE [WP_048622920_1] or ssuE [WP_048623054_1] or WP_082142238.1

39. Aspartate 1-decarboxylase, EC 4.1.1.15
   L-Aspartate + H+ => Beta-Alanine + CO2  (cytosol)
   Genes: panD [WP_003355113_1] or BSM4216_RS05155 [WP_048622973_1]

40. Pantothenate synthase, EC 6.3.2.1
   Beta-Alanine + ATP + (R)-Pantoate => AMP + H+ + (R)-Pantothenate + Diphosphate  (cytosol)
   Genes: panC [WP_003355114_1]

41. Pantothenate kinase, EC 2.7.1.33
   ATP + (R)-Pantothenate => D-4'-Phosphopantothenate + ADP + H+  (cytosol)
   Genes: BSM4216_RS00370 [WP_048622349_1]

42. L-aspartate oxidase, EC 1.4.3.16
   L-Aspartate + O2 => H+ + Hydrogen peroxide + Iminoaspartate  (cytosol)
   Genes: nadB [WP_048623760_1]

43. Quinolinate synthase, EC 2.5.1.72
   Dihydroxyacetone phosphate + Iminoaspartate => 2 H2O + Phosphate + Quinolinate  (cytosol)
   Genes: nadA [WP_048623758_1]

44. Nicotinate-nucleotide diphosphorylase (carboxylating), EC 2.4.2.19
   2 H+ + 5-Phospho-alpha-D-ribose 1-diphosphate + Quinolinate => CO2 + Nicotinate D-ribonucleotide + Diphosphate  (cytosol)
   Genes: nadC [WP_048623759_1]

45. Biotin synthase, EC 2.8.1.6
   Dethiobiotin + 2 Sulfur <=> Biotin + Hydrogen sulfide  (cytosol)
   Genes: mtaB [WP_003355410_1]

46. Cyclic pyranopterin monophosphate synthase, EC 4.1.99.18
   GTP + H2O => Cyclic pyranopterin monophosphate + Diphosphate  (cytosol)

47. Molybdopterin synthase
   Cyclic pyranopterin monophosphate + Cu2+ + 2 MoaD Protein with thiocarboxylate => 5 H+ + 2 MoaD Protein with carboxylate + Molybdopterin  (cytosol)
   Genes: moaD [WP_003354344_1] and BSM4216_RS15345 [WP_048624280_1]

48. Molybdopterin synthase sulfurylase
   ATP + H+ + MoaD Protein with carboxylate => MoaD Protein with bound AMP + Diphosphate  (cytosol)
   Genes: BSM4216_RS11030 [WP_003355475_1]

49. MoaD sulfuration (nadh, assumed)
   IscS with bound sulfur + MoaD Protein with bound AMP + Nicotinamide adenine dinucleotide - reduced => AMP + IscS sulfur acceptor protein + MoaD Protein with thiocarboxylate + Nicotinamide adenine dinucleotide  (cytosol)
   Genes: (moaD [WP_003354344_1] and BSM4216_RS11180 [WP_048623761_1]) or (moaD [WP_003354344_1] and BSM4216_RS11860 [WP_048623835_1])

50. ISC Cysteine desulfuration
   L-Cysteine + IscS sulfur acceptor protein => L-Alanine + IscS with bound sulfur  (cytosol)
   Genes: BSM4216_RS10995 [WP_048623737_1] or BSM4216_RS11180 [WP_048623761_1] or BSM4216_RS11860 [WP_048623835_1]

51. Molybdopterin adenylyltransferase, EC 2.7.7.75
   ATP + H+ + Molybdopterin => Adenylated molybdopterin + Diphosphate  (cytosol)
   Genes: BSM4216_RS11785 [WP_003355641_1]

52. Bis-molybdenum cofactor synthase
   Molybdenum cofactor + Adenylated molybdopterin => AMP + Bis-molybdenum cofactor + Cu2+  (cytosol)
   Genes: BSM4216_RS06810 [WP_048623201_1]

53. Bis-molybdopterin guanine dinucleotide synthase (single GDP)
   Bis-molybdenum cofactor + GTP + H+ => Bis-molybdopterin mono-guanine dinucleotide + Diphosphate  (cytosol)
   Genes: mobA [WP_048624281_1]

54. Bis-molybdopterin guanine dinucleotide synthase
   Bis-molybdopterin mono-guanine dinucleotide + GTP + H+ => Bis-molybdopterin guanine dinucleotide + Diphosphate  (cytosol)
   Genes: mobA [WP_048624281_1]

55. Molybdenum cofactor synthase
   2 H+ + Molybdate + Adenylated molybdopterin => AMP + Cu2+ + H2O + Molybdenum cofactor  (cytosol)
   Genes: BSM4216_RS06810 [WP_048623201_1]

56. 3,4-Dihydroxy-2-butanone-4-phosphate synthase, EC 4.1.99.12
   D-Ribulose 5-phosphate => 3,4-dihydroxy-2-butanone 4-phosphate + Formate + H+  (cytosol)
   Genes: BSM4216_RS09045 [WP_048623501_1]

57. GDP diphosphokinase, EC 2.7.6.5
   ATP + GDP => AMP + H+ + Guanosine 3',5'-bis(diphosphate)  (cytosol)
   Genes: BSM4216_RS17295 [WP_048624196_1]

58. Guanosine-3',5'-bis(diphosphate) 3'-diphosphatase, EC 3.1.7.2
   H2O + Guanosine 3',5'-bis(diphosphate) => GDP + Diphosphate  (cytosol)
   Genes: BSM4216_RS17295 [WP_048624196_1]

59. Glutathione oxidoreductase, EC 1.8.1.7
   Oxidized glutathione + H+ + Nicotinamide adenine dinucleotide phosphate - reduced <=> 2 Reduced glutathione + Nicotinamide adenine dinucleotide phosphate  (cytosol)

60. GTP cyclohydrolase I, EC 3.5.4.16
   GTP + H2O => 2-Amino-4-hydroxy-6-(erythro-1,2,3-trihydroxypropyl)dihydropteridine triphosphate + Formate + H+  (cytosol)
   Genes: folE [WP_003355148_1] or queF [WP_048623005_1]

61. Dihydroneopterin triphosphate pyrophosphatase, EC 3.6.1.67
   2-Amino-4-hydroxy-6-(erythro-1,2,3-trihydroxypropyl)dihydropteridine triphosphate + H2O => Dihydroneopterin monophosphate + H+ + Diphosphate  (cytosol)
   Genes: ytkD [WP_003352721_1] or BSM4216_RS02400 [WP_003353537_1] or BSM4216_RS08045 [WP_048623377_1] or BSM4216_RS09820 [WP_048623600_1]

62. Dihydroneopterin monophosphate dephosphorylase, EC 3.6.1.-
   Dihydroneopterin monophosphate + H2O => Dihydroneopterin + Phosphate  (cytosol)
   Genes: BSM4216_RS08045 [WP_048623377_1] or BSM4216_RS09820 [WP_048623600_1]

63. GTP diphosphokinase, EC 2.7.6.5
   ATP + GTP => AMP + Guanosine 3'-diphosphate 5'-triphosphate + H+  (cytosol)
   Genes: yjbM [WP_048622897_1] or BSM4216_RS11060 [WP_048623745_1] or BSM4216_RS17295 [WP_048624196_1]

64. Guanosine 3'-diphosphate 5'-triphosphate 3'-diphosphatase, EC 3.1.7.2
   Guanosine 3'-diphosphate 5'-triphosphate + H2O => GTP + Diphosphate  (cytosol)
   Genes: BSM4216_RS17295 [WP_048624196_1]

65. Hydroxyethylthiazole kinase, EC 2.7.1.50
   4-Methyl-5-(2-hydroxyethyl)-thiazole + ATP => 4-Methyl-5-(2-phosphoethyl)-thiazole + ADP + H+  (cytosol)
   Genes: thiM [WP_048623495_1]

66. Thiamine-phosphate diphosphorylase, EC 2.5.1.3
   2-Methyl-4-amino-5-hydroxymethylpyrimidine diphosphate + 4-Methyl-5-(2-phosphoethyl)-thiazole + H+ => Diphosphate + Thiamin monophosphate  (cytosol)
   Genes: thiD [WP_048623496_1] or WP_081473051.1 or WP_082142379.1

67. Thiamine-phosphate kinase, EC 2.7.4.16
   ATP + Thiamin monophosphate => ADP + Thiamine diphosphate  (cytosol)

68. Thiamin pyrophosphatase, EC 3.6.1.15
   H2O + Thiamine diphosphate => H+ + Phosphate + Thiamin monophosphate  (cytosol)
   Genes: ytkD [WP_003352721_1]

69. Hydroxymethylpyrimidine kinase (ATP), EC 2.7.1.49
   4-Amino-5-hydroxymethyl-2-methylpyrimidine + ATP => 4-Amino-2-methyl-5-phosphomethylpyrimidine + ADP + H+  (cytosol)
   Genes: pdxK [WP_003355250_1] or thiD [WP_048623496_1]

70. Phosphomethylpyrimidine kinase, EC 2.7.4.7
   4-Amino-2-methyl-5-phosphomethylpyrimidine + ATP => 2-Methyl-4-amino-5-hydroxymethylpyrimidine diphosphate + ADP  (cytosol)
   Genes: pdxK [WP_003355250_1] or thiD [WP_048623496_1]

71. 2-Methyl-4-amino-5-hydroxymethylpyrimidine diphosphatase
   2-Methyl-4-amino-5-hydroxymethylpyrimidine diphosphate + H2O => 4-Amino-2-methyl-5-phosphomethylpyrimidine + H+ + Phosphate  (cytosol)
   Genes: ytkD [WP_003352721_1] or BSM4216_RS05095 [WP_048622963_1]

72. Isochorismate synthase, EC 5.4.4.2
   Chorismate <=> Isochorismate  (cytosol)
   Genes: BSM4216_RS12275 [WP_048623884_1]

73. 3-methyl-2-oxobutanoate hydroxymethyltransferase, EC 2.1.2.11
   3-Methyl-2-oxobutanoate + H2O + 5,10-Methylenetetrahydrofolate => 2-Dehydropantoate + 5,6,7,8-Tetrahydrofolate  (cytosol)
   Genes: panB [WP_048623551_1]

74. 2-dehydropantoate 2-reductase, EC 1.1.1.169
   2-Dehydropantoate + H+ + Nicotinamide adenine dinucleotide phosphate - reduced => Nicotinamide adenine dinucleotide phosphate + (R)-Pantoate  (cytosol)
   Genes: WP_048623094.1

75. NAD diphosphatase, EC 3.6.1.9
   H2O + Nicotinamide adenine dinucleotide => AMP + 2 H+ + NMN  (cytosol)
   Genes: ligA [WP_048624103_1]

76. Nicotinamide-nucleotide adenylyltransferase, EC 2.7.7.18
   ATP + H+ + NMN => Nicotinamide adenine dinucleotide + Diphosphate  (cytosol)
   Genes: BSM4216_RS10860 [WP_048623724_1]

77. NAD kinase, EC 2.7.1.23
   ATP + Nicotinamide adenine dinucleotide => ADP + H+ + Nicotinamide adenine dinucleotide phosphate  (cytosol)
   Genes: BSM4216_RS04640 [WP_003353645_1]

78. NAD synthase (nh3), EC 6.3.1.5
   ATP + Deamino-NAD+ + Ammonium => AMP + H+ + Nicotinamide adenine dinucleotide + Diphosphate  (cytosol)
   Genes: nadE [WP_048624121_1]

79. Nicotinamidase, EC 3.5.1.19
   H2O + Nicotinamide => Nicotinate + Ammonium  (cytosol)
   Genes: BSM4216_RS01370 [WP_048622467_1] or BSM4216_RS08295 [WP_048623401_1] or BSM4216_RS14115 [WP_048624123_1]

80. Phosphopantothenoylcysteine decarboxylase, EC 4.1.1.36
   N-((R)-4-Phosphopantothenoyl)-L-cysteine + H+ => CO2 + Pantetheine 4'-phosphate  (cytosol)
   Genes: coaBC [WP_048623128_1]

81. Pantetheine-phosphate adenylyltransferase, EC 2.7.7.3
   ATP + H+ + Pantetheine 4'-phosphate => Dephospho-CoA + Diphosphate  (cytosol)
   Genes: coaD [WP_003354460_1]

82. Dephospho-CoA kinase, EC 2.7.1.24
   ATP + Dephospho-CoA => ADP + Coenzyme A + H+  (cytosol)
   Genes: coaE [WP_048623810_1]

83. O-succinylbenzoate-CoA synthase, EC 4.2.1.113
   2-Succinyl-6-hydroxy-2,4-cyclohexadiene-1-carboxylate => H2O + O-Succinylbenzoate  (cytosol)
   Genes: menC [WP_048623010_1]

84. O-succinylbenzoate-CoA ligase, EC 6.2.1.26
   ATP + Coenzyme A + O-Succinylbenzoate => AMP + Diphosphate + O-Succinylbenzoyl-CoA  (cytosol)
   Genes: BSM4216_RS12255 [WP_048623881_1]

85. Naphthoate synthase, EC 4.1.3.36
   O-Succinylbenzoyl-CoA => Coenzyme A + 1,4-Dihydroxy-2-naphthoate  (cytosol)
   Genes: menB [WP_003352704_1]

86. Hypothetical enyme, EC 3.1.3.74
   H2O + Pyridoxamine 5'-phosphate => Phosphate + Pyridoxamine  (cytosol)
   Genes: BSM4216_RS12675 [WP_048624523_1]

87. Pyridoxamine kinase, EC 2.7.1.35
   ATP + Pyridoxamine => ADP + H+ + Pyridoxamine 5'-phosphate  (cytosol)

88. Pyridoxine 5-phosphate phosphatase, EC 3.1.3.74
   H2O + Pyridoxine 5'-phosphate => Phosphate + Pyridoxine  (cytosol)
   Genes: BSM4216_RS15375 [WP_048624283_1] or BSM4216_RS12675 [WP_048624523_1]

89. Pyridoxine kinase, EC 2.7.1.35
   ATP + Pyridoxine => ADP + H+ + Pyridoxine 5'-phosphate  (cytosol)

90. Pyridoxal kinase, EC 2.7.1.35
   ATP + Pyridoxal => ADP + H+ + Pyridoxal 5'-phosphate  (cytosol)

91. Pyridoxal 5-phosphate phosphatase, EC 3.1.3.74
   H2O + Pyridoxal 5'-phosphate => Phosphate + Pyridoxal  (cytosol)
   Genes: BSM4216_RS05095 [WP_048622963_1] or BSM4216_RS15375 [WP_048624283_1] or BSM4216_RS12675 [WP_048624523_1]